One subsystem of Path2Models BMID000000140721, a genome-scale metabolic model of Shigella flexneri serotype 5b (strain 8401): 3 reactions and 5 genes.
The model assigns no subsystems; reactions are grouped by the KEGG pathway of their KEGG reaction, so a group may be only a fragment of its pathway. Arrows are two-way because the pipeline did not curate directions.

reaction | equation | compartment | EC | gene rule | PMID
ATP:D-glucose 6-phosphotransferase | H(+) + beta-D-glucose 6-phosphate(2-) + ADP <=> ATP + D-glucopyranose | intracellular | 2.7.1.1, 2.7.1.2 | SFV_2446 | -
FMNH2:NADP+ oxidoreductase | 2 H(+) + flavin mononucleotide + NADPH <=> FMNH2 + NADP(+) | intracellular | 1.5.1.-, 1.5.1.29, 1.5.1.38, 1.5.1.39 | SFV_0941 or SFV_3656 or MetaCyc_GHZM_3652_MONOMER or MetaCyc_GHZM_940_MONOMER | -
FMNH2:NAD+ oxidoreductase | 2 H(+) + NADH(2-) + flavin mononucleotide <=> FMNH2 + NAD(+) | intracellular | 1.5.1.-, 1.5.1.29, 1.5.1.39, 1.5.1.41, 1.5.1.42 | SFV_3656 or SFV_0941 | -

Genes: SFV_2446, SFV_0941, SFV_3656, MetaCyc_GHZM_3652_MONOMER, MetaCyc_GHZM_940_MONOMER

Subsystem: Butirosin and neomycin biosynthesis